SRR9206220.asm1 (Gibbons-Lab/2021_microbiome_course_data): Central Metabolism
Organism: an organism or community that the file does not name
7 reactions and 8 genes.
The model file names no subsystems; reactions are grouped by the subsystem or pathway that their identifiers have in BiGG, VMH, KEGG or MetaCyc, so a group may be only a fragment of its pathway.

1. 1,3-propanediol dehydrogenase, EC 1.1.1.202
   3-Hydroxypropanal + H+ + Nicotinamide adenine dinucleotide - reduced <=> 1,3-Propanediol + Nicotinamide adenine dinucleotide  (cytosol)
   Genes: k141_2578_1
   Rhea 23188, 23189; KEGG R03119; MetaNetX MNXR94691

2. Isobutyryl-CoA mutase, EC 5.4.99.13
   Butanoyl-CoA <=> Isobutyryl-CoA  (cytosol)
   Genes: k141_2169_1
   Rhea 13141, 13142; KEGG R01181; MetaNetX MNXR100777

3. Inositol 2-dehydrogenase, EC 1.1.1.18
   Myo-Inositol + Nicotinamide adenine dinucleotide => 2-Inosose + H+ + Nicotinamide adenine dinucleotide - reduced  (cytosol)
   Genes: k141_1465_1
   Rhea 16949, 16950; KEGG R01183; MetaNetX MNXR100842

4. 3-oxoacid CoA-transferase (Succinyl-CoA: acetoacetate), EC 2.8.3.5
   Acetoacetate + Succinyl-CoA <=> Acetoacetyl-CoA + Succinate  (cytosol)
   Genes: k141_1723_3
   Rhea 25480, 25481; KEGG R00410; MetaNetX MNXR102148

5. Fumarate reductase / succinate dehydrogenase (irreversible) (periplasmic, membrane potential dissipating)
   2 H+ [periplasm] + Menaquinone 8 [cytosol] + Succinate [cytosol] => Fumarate [cytosol] + 2 H+ [cytosol] + Menaquinol 8 [cytosol]
   Genes: k141_1962_10 and k141_1962_11 and k141_1962_12
   MetaNetX MNXR99638

6. Pyruvate,phosphate dikinase., EC 2.7.9.1
   ATP + Phosphate + Pyruvate => AMP + H+ + Phosphoenolpyruvate + Diphosphate  (cytosol)
   Genes: k141_2268_1
   Rhea 10756, 10757; KEGG R00206; MetaNetX MNXR103107

7. Vinylacetyl-CoA Delta-isomerase, EC 5.3.3.3
   Vinylacetyl-CoA <=> Crotonoyl-CoA  (cytosol)
   Rhea 10572, 10573; KEGG R03031; MetaNetX MNXR105181